Andres (Talon-Jost/SynCom): 10-trans-heptadecenoyl-CoA degradation (reductase-dependent, yeast)
Organism: an organism or community that the file does not name
29 reactions and 4 genes.

1. Succinyl-CoA:acetyl-CoA C-acyltransferase (rxn00598_c0), EC 2.3.1.16
   CoA + 3-Oxoadipyl-CoA => Acetyl-CoA + Succinyl-CoA  (cytosol)
   Genes: gnl_DSMZ_unitig_0_quiver_consensus_3199167_3200423

2. acetyl-CoA:propanoyl-CoA 2-C-acetyltransferase (rxn00676_c0), EC 2.3.1.16
   Acetyl-CoA + Propionyl-CoA <=> CoA + 2-Methylacetoacetyl-CoA  (cytosol)
   Genes: gnl_DSMZ_unitig_0_quiver_consensus_3199167_3200423

3. butanoyl-CoA:acetyl-CoA C-butanoyltransferase (rxn00874_c0), EC 2.3.1.16
   Acetyl-CoA + Butyryl-CoA <=> CoA + 3-Oxohexanoyl-CoA  (cytosol)
   Genes: gnl_DSMZ_unitig_0_quiver_consensus_3199167_3200423

4. Octanoyl-CoA:acetyl-CoA C-acyltransferase (rxn02680_c0), EC 2.3.1.16
   Acetyl-CoA + Octanoyl-CoA <=> CoA + 3-Oxodecanoyl-CoA  (cytosol)
   Genes: gnl_DSMZ_unitig_0_quiver_consensus_3199167_3200423

5. myristoyl-CoA:acetylCoA C-myristoyltransferase (rxn02804_c0), EC 2.3.1.16
   Acetyl-CoA + Myristoyl-CoA <=> CoA + 3-Oxopalmitoyl-CoA  (cytosol)
   Genes: gnl_DSMZ_unitig_0_quiver_consensus_3199167_3200423

6. Decanoyl-CoA:acetyl-CoA C-acyltransferase (rxn03243_c0), EC 2.3.1.16
   Acetyl-CoA + Decanoyl-CoA <=> CoA + 3-Oxododecanoyl-CoA  (cytosol)
   Genes: gnl_DSMZ_unitig_0_quiver_consensus_3199167_3200423

7. Hexanoyl-CoA:acetyl-CoA C-acyltransferase (rxn03248_c0), EC 2.3.1.16
   Acetyl-CoA + Hexanoyl-CoA <=> CoA + 3-Oxooctanoyl-CoA  (cytosol)
   Genes: gnl_DSMZ_unitig_0_quiver_consensus_3199167_3200423

8. rxn03796 (rxn03796_c0), EC 2.3.1.16
   CoA + Benzoyl acetyl-CoA <=> H+ + Acetyl-CoA + Benzoyl-CoA  (cytosol)
   Genes: gnl_DSMZ_unitig_0_quiver_consensus_3199167_3200423

9. Acyl-CoA:acetyl-CoA C-acyltransferase (rxn05831_c0), EC 2.3.1.16
   Acetyl-CoA + Acyl-CoA <=> CoA + 3-Oxoacyl-CoA  (cytosol)
   Genes: gnl_DSMZ_unitig_0_quiver_consensus_3199167_3200423

10. Lauroyl-CoA:acetyl-CoA C-acyltransferase (rxn06510_c0), EC 2.3.1.16
   Acetyl-CoA + Lauroyl-CoA <=> CoA + 3-Oxotetradecanoyl-CoA  (cytosol)
   Genes: gnl_DSMZ_unitig_0_quiver_consensus_3199167_3200423

11. rxn07681 (rxn07681_c0), EC 2.3.1.16
   Acetyl-CoA + OPC6-CoA <=> CoA + 3-Oxo-OPC8-CoA  (cytosol)
   Genes: gnl_DSMZ_unitig_0_quiver_consensus_3199167_3200423

12. rxn07685 (rxn07685_c0), EC 2.3.1.16
   Acetyl-CoA + OPC4-CoA <=> CoA + 3-Oxo-OPC6-CoA  (cytosol)
   Genes: gnl_DSMZ_unitig_0_quiver_consensus_3199167_3200423

13. rxn07689 (rxn07689_c0), EC 2.3.1.16
   Acetyl-CoA + (+)-7-Isojasmonic acid CoA <=> CoA + 3-Oxo-OPC4-CoA  (cytosol)
   Genes: gnl_DSMZ_unitig_0_quiver_consensus_3199167_3200423

14. rxn07727 (rxn07727_c0), EC 2.3.1.16
   Acetyl-CoA + (4Z,7Z,10Z,13Z,16Z,19Z)-Docosahexaenoyl-CoA <=> CoA + (6Z,9Z,12Z,15Z,18Z,21Z)-3-Oxotetracosahexa-6,9,12,15,18,21-enoyl-CoA  (cytosol)
   Genes: gnl_DSMZ_unitig_0_quiver_consensus_3199167_3200423

15. rxn07743 (rxn07743_c0), EC 2.3.1.16
   Acetyl-CoA + (4Z,7Z,10Z,13Z,16Z)-Docosapentaenoyl-CoA <=> CoA + (6Z,9Z,12Z,15Z,18Z)-3-Oxotetracosapenta-6,9,12,15,18-enoyl-CoA  (cytosol)
   Genes: gnl_DSMZ_unitig_0_quiver_consensus_3199167_3200423

16. 7-methyl-3-oxo-6-octenoyl-CoA:acetyl-CoA C-acyltransferase (rxn07880_c0), EC 2.3.1.16
   CoA + 7-Methyl-3-oxo-6-octenoyl-CoA <=> Acetyl-CoA + 5-Methylhex-4-enoyl-CoA  (cytosol)
   Genes: gnl_DSMZ_unitig_0_quiver_consensus_3199167_3200423

17. 3-methylcrotonyl-CoA:acetyl-CoA C-acyltransferase (rxn07884_c0), EC 2.3.1.16
   CoA + 5-Methyl-3-oxo-4-hexenoyl-CoA <=> H+ + Acetyl-CoA + Dimethylacryloyl-CoA  (cytosol)
   Genes: gnl_DSMZ_unitig_0_quiver_consensus_3199167_3200423

18. 3-cis-Dodecenoyl-CoA delta3-cis-delta2-trans-isomerase (rxn02869_c0), EC 5.3.3.8
   (3Z)-Dodecenoyl-CoA <=> H+ + (2E)-Dodecenoyl-CoA  (cytosol)
   Genes: gnl_DSMZ_unitig_0_quiver_consensus_2001733_2003865 or gnl_DSMZ_unitig_0_quiver_consensus_2122759_2124903

19. cis,cis-3,6-Dodecadienoyl-CoA delta3-cis-delta2-trans-isomerase (rxn03254_c0), EC 5.3.3.8
   cis,cis-3,6-Dodecadienoyl-CoA <=> trans,cis-Lauro-2,6-dienoyl-CoA  (cytosol)
   Genes: gnl_DSMZ_unitig_0_quiver_consensus_2001733_2003865 or gnl_DSMZ_unitig_0_quiver_consensus_2122759_2124903

20. acetyl-CoA C-acyltransferase, putative / 3-ketoacyl-CoA thiolase, putative (rxn03288_c0), EC 2.3.1.16
   CoA + 3alpha,7alpha-Dihydroxy-5beta-24-oxocholestanoyl-CoA => Propionyl-CoA + Chenodeoxyglycocholoyl-CoA  (cytosol)
   Genes: gnl_DSMZ_unitig_0_quiver_consensus_3199167_3200423

21. hexadecenoyl-coa cis-trans isomerization (rxn08706_c0), EC 5.3.3.8
   Hexadecenoyl-CoA => H+ + (2E)-Hexadecenoyl-CoA  (cytosol)
   Genes: gnl_DSMZ_unitig_0_quiver_consensus_2001733_2003865 or gnl_DSMZ_unitig_0_quiver_consensus_2122759_2124903

22. 3-ketoacyl-CoA thiolase (rxn08767_c0), EC 2.3.1.16
   CoA + 3-Oxostearoyl-CoA => H+ + Acetyl-CoA + Palmitoyl-CoA  (cytosol)
   Genes: gnl_DSMZ_unitig_0_quiver_consensus_3199167_3200423

23. acyl-CoA oxidase (hexadecanoyl-CoA), peroxisomal (rxn09476_c0), EC 1.3.3.6
   O2 + Palmitoyl-CoA => H2O2 + (2E)-Hexadecenoyl-CoA  (cytosol)
   Genes: gnl_DSMZ_unitig_0_quiver_consensus_137415_138575

24. Octadecenoyl-coa cis-trans isomerization (rxn09038_c0), EC 5.3.3.8
   Octadecenoyl-CoA => (2E)-Octadecenoyl-CoA  (cytosol)
   Genes: gnl_DSMZ_unitig_0_quiver_consensus_2001733_2003865 or gnl_DSMZ_unitig_0_quiver_consensus_2122759_2124903

25. tetradecenoyl-coa cis-trans isomerization (rxn09288_c0), EC 5.3.3.8
   Tetradecenoyl-CoA => H+ + (2E)-Tetradecenoyl-CoA  (cytosol)
   Genes: gnl_DSMZ_unitig_0_quiver_consensus_2001733_2003865 or gnl_DSMZ_unitig_0_quiver_consensus_2122759_2124903

26. acyl-CoA oxidase (octadecanoyl-CoA), peroxisomal (rxn09475_c0), EC 1.3.3.6
   H+ + O2 + strcoa => H2O2 + (2E)-Octadecenoyl-CoA  (cytosol)
   Genes: gnl_DSMZ_unitig_0_quiver_consensus_137415_138575

27. acyl-CoA oxidase (rxn09477_c0), EC 1.3.3.6
   O2 + Myristoyl-CoA => H2O2 + (2E)-Tetradecenoyl-CoA  (cytosol)
   Genes: gnl_DSMZ_unitig_0_quiver_consensus_137415_138575

28. acyl-CoA oxidase (dodecanoyl-CoA), peroxisomal (rxn09478_c0), EC 1.3.3.6
   O2 + Lauroyl-CoA => H2O2 + (2E)-Dodecenoyl-CoA  (cytosol)
   Genes: gnl_DSMZ_unitig_0_quiver_consensus_137415_138575

29. acyl-CoA oxidase (decanoyl-CoA), peroxisomal (rxn09479_c0), EC 1.3.3.6
   O2 + Decanoyl-CoA => H2O2 + (2E)-Decenoyl-CoA  (cytosol)
   Genes: gnl_DSMZ_unitig_0_quiver_consensus_137415_138575